Purine metabolism in Homo sapiens (part 1 of 3)
Subsystem of ecModel_batch (SysBioChalmers/EnzymeConstrained_humanModels), a genome-scale metabolic model of Homo sapiens. It holds 602 reactions and 137 genes.

- ADP + H2O → pmet_HMR_3998 in the cytosol. (arm), encoded by ENTPD2 or ENTPD1 or ENTPD3 or CANT1 or ENTPD5 or ENTPD8 or ENTPD4 or ENTPD6.
- pmet_HMR_3998 [cytosol] + 0.0028935 prot_Q9Y5L3 [extracellular] → AMP [cytosol] + H+ [cytosol] + Pi [cytosol]. (No1), encoded by ENTPD2.
- pmet_HMR_3998 [cytosol] + 3.5935e-06 prot_P49961 [extracellular] → AMP [cytosol] + H+ [cytosol] + Pi [cytosol]. (No2), encoded by ENTPD1.
- pmet_HMR_3998 [cytosol] + 3.5935e-06 prot_O75355 [extracellular] → AMP [cytosol] + H+ [cytosol] + Pi [cytosol]. (No3), encoded by ENTPD3.
- pmet_HMR_3998 [cytosol] + 1.1671e-06 prot_Q8WVQ1 [extracellular] → AMP [cytosol] + H+ [cytosol] + Pi [cytosol]. (No4), encoded by CANT1.
- pmet_HMR_3998 [cytosol] + 1.1671e-06 prot_O75356 [extracellular] → AMP [cytosol] + H+ [cytosol] + Pi [cytosol]. (No5), encoded by ENTPD5.
- pmet_HMR_3998 [cytosol] + 3.5935e-06 prot_Q5MY95 [extracellular] → AMP [cytosol] + H+ [cytosol] + Pi [cytosol]. (No6), encoded by ENTPD8.
- pmet_HMR_3998 [cytosol] + 1.1671e-06 prot_Q9Y227 [extracellular] → AMP [cytosol] + H+ [cytosol] + Pi [cytosol]. (No7), encoded by ENTPD4.
- pmet_HMR_3998 [cytosol] + 1.1671e-06 prot_O75354 [extracellular] → AMP [cytosol] + H+ [cytosol] + Pi [cytosol]. (No8), encoded by ENTPD6.
- ATP → pmet_HMR_4000 in the cytosol. (arm), encoded by GUCY1B1 or GUCY2C or ADCY2 or GUCY2F or ADCY7 or ADCY4 or GUCY2D or ADCY3 or ADCY10 or GUCY1A2 or ADCY8 or NPR2 or ADCY9 or GUCY1A1 or ADCY1 or NPR1 or ADCY5 or ADCY6.
- pmet_HMR_4000 [cytosol] + 9.6787e-06 prot_Q02153 [extracellular] → cAMP [cytosol] + PPi [cytosol]. (No1), encoded by GUCY1B1.
- cAMP + H2O → pmet_HMR_4014 in the cytosol. (arm), encoded by PDE4A or PDE8A or PDE6C or PDE4C or ENSG00000112541 or PDE8B or PDE4D or PDE1A or PDE1B or PDE11A or PDE6A or PDE6B or IL18BP or PDE5A or PDE6H or PDE3B or PDE1C or PDE6D or PDE9A or PDE7B or PDE3A or PDE4B or PDE6G or PDE2A or PDE7A.
- pmet_HMR_4014 [cytosol] + 4.1459e-05 prot_P27815 [extracellular] → AMP [cytosol] + H+ [cytosol]. (No1), encoded by PDE4A.
- pmet_HMR_4014 [cytosol] + 4.1459e-05 prot_O60658 [extracellular] → AMP [cytosol] + H+ [cytosol]. (No2), encoded by PDE8A.
- pmet_HMR_4014 [cytosol] + 6.3131e-08 prot_P51160 [extracellular] → AMP [cytosol] + H+ [cytosol]. (No3), encoded by PDE6C.
- pmet_HMR_4014 [cytosol] + 4.1459e-05 prot_Q08493 [extracellular] → AMP [cytosol] + H+ [cytosol]. (No4), encoded by PDE4C.
- pmet_HMR_4014 [cytosol] + 4.8991e-07 prot_Q9Y233 [extracellular] → AMP [cytosol] + H+ [cytosol]. (No5), encoded by ENSG00000112541.
- pmet_HMR_4014 [cytosol] + 4.1459e-05 prot_O95263 [extracellular] → AMP [cytosol] + H+ [cytosol]. (No6), encoded by PDE8B.
- pmet_HMR_4014 [cytosol] + 4.1459e-05 prot_Q08499 [extracellular] → AMP [cytosol] + H+ [cytosol]. (No7), encoded by PDE4D.
- pmet_HMR_4014 [cytosol] + 4.8991e-07 prot_P54750 [extracellular] → AMP [cytosol] + H+ [cytosol]. (No8), encoded by PDE1A.
- pmet_HMR_4014 [cytosol] + 4.8991e-07 prot_Q01064 [extracellular] → AMP [cytosol] + H+ [cytosol]. (No9), encoded by PDE1B.
- pmet_HMR_4014 [cytosol] + 4.1459e-05 prot_Q9HCR9 [extracellular] → AMP [cytosol] + H+ [cytosol]. (No10), encoded by PDE11A.
- pmet_HMR_4014 [cytosol] + 6.3131e-08 prot_P16499 [extracellular] → AMP [cytosol] + H+ [cytosol]. (No11), encoded by PDE6A.
- pmet_HMR_4014 [cytosol] + 6.3131e-08 prot_P35913 [extracellular] → AMP [cytosol] + H+ [cytosol]. (No12), encoded by PDE6B.
- pmet_HMR_4014 [cytosol] + 4.1459e-05 prot_O95998 [extracellular] → AMP [cytosol] + H+ [cytosol]. (No13), encoded by IL18BP.
- pmet_HMR_4014 [cytosol] + 6.3131e-08 prot_O76074 [extracellular] → AMP [cytosol] + H+ [cytosol]. (No14), encoded by PDE5A.
- pmet_HMR_4014 [cytosol] + 6.3131e-08 prot_Q13956 [extracellular] → AMP [cytosol] + H+ [cytosol]. (No15), encoded by PDE6H.
- pmet_HMR_4014 [cytosol] + 4.8991e-07 prot_Q13370 [extracellular] → AMP [cytosol] + H+ [cytosol]. (No16), encoded by PDE3B.
- pmet_HMR_4014 [cytosol] + 4.8991e-07 prot_Q14123 [extracellular] → AMP [cytosol] + H+ [cytosol]. (No17), encoded by PDE1C.
- pmet_HMR_4014 [cytosol] + 4.1459e-05 prot_O43924 [extracellular] → AMP [cytosol] + H+ [cytosol]. (No18), encoded by PDE6D.
- pmet_HMR_4014 [cytosol] + 6.3131e-08 prot_O76083 [extracellular] → AMP [cytosol] + H+ [cytosol]. (No19), encoded by PDE9A.
- pmet_HMR_4014 [cytosol] + 4.1459e-05 prot_Q9NP56 [extracellular] → AMP [cytosol] + H+ [cytosol]. (No20), encoded by PDE7B.
- pmet_HMR_4014 [cytosol] + 4.8991e-07 prot_Q14432 [extracellular] → AMP [cytosol] + H+ [cytosol]. (No21), encoded by PDE3A.
- pmet_HMR_4014 [cytosol] + 4.1459e-05 prot_Q07343 [extracellular] → AMP [cytosol] + H+ [cytosol]. (No22), encoded by PDE4B.
- pmet_HMR_4014 [cytosol] + 6.3131e-08 prot_P18545 [extracellular] → AMP [cytosol] + H+ [cytosol]. (No23), encoded by PDE6G.
- pmet_HMR_4014 [cytosol] + 4.8991e-07 prot_O00408 [extracellular] → AMP [cytosol] + H+ [cytosol]. (No24), encoded by PDE2A.
- pmet_HMR_4014 [cytosol] + 4.1459e-05 prot_Q13946 [extracellular] → AMP [cytosol] + H+ [cytosol]. (No25), encoded by PDE7A.
- pmet_HMR_4000 [cytosol] + 9.6787e-06 prot_P25092 [extracellular] → cAMP [cytosol] + PPi [cytosol]. (No2), encoded by GUCY2C.
- pmet_HMR_4000 [cytosol] + 8.1699e-06 prot_Q08462 [extracellular] → cAMP [cytosol] + PPi [cytosol]. (No3), encoded by ADCY2.
- pmet_HMR_4000 [cytosol] + 9.6787e-06 prot_P51841 [extracellular] → cAMP [cytosol] + PPi [cytosol]. (No4), encoded by GUCY2F.
- pmet_HMR_4000 [cytosol] + 8.1699e-06 prot_P51828 [extracellular] → cAMP [cytosol] + PPi [cytosol]. (No5), encoded by ADCY7.
- pmet_HMR_4000 [cytosol] + 8.1699e-06 prot_Q8NFM4 [extracellular] → cAMP [cytosol] + PPi [cytosol]. (No6), encoded by ADCY4.
- pmet_HMR_4000 [cytosol] + 9.6787e-06 prot_Q02846 [extracellular] → cAMP [cytosol] + PPi [cytosol]. (No7), encoded by GUCY2D.
- pmet_HMR_4000 [cytosol] + 8.1699e-06 prot_O60266 [extracellular] → cAMP [cytosol] + PPi [cytosol]. (No8), encoded by ADCY3.
- pmet_HMR_4000 [cytosol] + 8.1699e-06 prot_Q96PN6 [extracellular] → cAMP [cytosol] + PPi [cytosol]. (No9), encoded by ADCY10.
- pmet_HMR_4000 [cytosol] + 9.6787e-06 prot_P33402 [extracellular] → cAMP [cytosol] + PPi [cytosol]. (No10), encoded by GUCY1A2.
- pmet_HMR_4000 [cytosol] + 8.1699e-06 prot_P40145 [extracellular] → cAMP [cytosol] + PPi [cytosol]. (No11), encoded by ADCY8.
- pmet_HMR_4000 [cytosol] + 9.6787e-06 prot_P20594 [extracellular] → cAMP [cytosol] + PPi [cytosol]. (No12), encoded by NPR2.
- pmet_HMR_4000 [cytosol] + 8.1699e-06 prot_O60503 [extracellular] → cAMP [cytosol] + PPi [cytosol]. (No13), encoded by ADCY9.
- pmet_HMR_4000 [cytosol] + 9.6787e-06 prot_Q02108 [extracellular] → cAMP [cytosol] + PPi [cytosol]. (No14), encoded by GUCY1A1.
- pmet_HMR_4000 [cytosol] + 8.1699e-06 prot_Q08828 [extracellular] → cAMP [cytosol] + PPi [cytosol]. (No15), encoded by ADCY1.
- pmet_HMR_4000 [cytosol] + 9.6787e-06 prot_P16066 [extracellular] → cAMP [cytosol] + PPi [cytosol]. (No16), encoded by NPR1.
- pmet_HMR_4000 [cytosol] + 8.1699e-06 prot_O95622 [extracellular] → cAMP [cytosol] + PPi [cytosol]. (No17), encoded by ADCY5.
- pmet_HMR_4000 [cytosol] + 8.1699e-06 prot_O43306 [extracellular] → cAMP [cytosol] + PPi [cytosol]. (No18), encoded by ADCY6.
- 2 ADP → pmet_HMR_4002 in the cytosol. (arm), encoded by AK2 or AK6 or AK1 or AK7 or AK3 or AK5 or AK9 or AK4 or AK8 or TAF9.
- pmet_HMR_4002 [cytosol] + 7.0952e-07 prot_P54819 [extracellular] → AMP [cytosol] + ATP [cytosol]. (No1), encoded by AK2.
- pmet_HMR_4002 [cytosol] + 7.0952e-07 prot_Q9Y3D8 [extracellular] → AMP [cytosol] + ATP [cytosol]. (No2), encoded by AK6.
- pmet_HMR_4002 [cytosol] + 7.0952e-07 prot_P00568 [extracellular] → AMP [cytosol] + ATP [cytosol]. (No3), encoded by AK1.
- pmet_HMR_4002 [cytosol] + 7.0952e-07 prot_Q96M32 [extracellular] → AMP [cytosol] + ATP [cytosol]. (No4), encoded by AK7.
- pmet_HMR_4002 [cytosol] + 2.3742e-06 prot_Q9UIJ7 [extracellular] → AMP [cytosol] + ATP [cytosol]. (No5), encoded by AK3.
- pmet_HMR_4002 [cytosol] + 7.0952e-07 prot_Q9Y6K8 [extracellular] → AMP [cytosol] + ATP [cytosol]. (No6), encoded by AK5.
- pmet_HMR_4002 [cytosol] + 5.5556e-07 prot_Q5TCS8 [extracellular] → AMP [cytosol] + ATP [cytosol]. (No7), encoded by AK9.
- pmet_HMR_4002 [cytosol] + 1.9841e-07 prot_P27144 [extracellular] → AMP [cytosol] + ATP [cytosol]. (No8), encoded by AK4.
- pmet_HMR_4002 [cytosol] + 7.0952e-07 prot_Q96MA6 [extracellular] → AMP [cytosol] + ATP [cytosol]. (No9), encoded by AK8.
- 2 ADP → pmet_HMR_4004 in the mitochondria. (arm), encoded by AK2 or AK6 or AK1 or AK7 or AK3 or AK5 or AK9 or AK4 or AK8 or TAF9.
- 7.0952e-07 prot_P54819 [extracellular] + pmet_HMR_4004 [mitochondria] → AMP [mitochondria] + ATP [mitochondria]. (No1), encoded by AK2.
- 7.0952e-07 prot_Q9Y3D8 [extracellular] + pmet_HMR_4004 [mitochondria] → AMP [mitochondria] + ATP [mitochondria]. (No2), encoded by AK6.
- 7.0952e-07 prot_P00568 [extracellular] + pmet_HMR_4004 [mitochondria] → AMP [mitochondria] + ATP [mitochondria]. (No3), encoded by AK1.
- 7.0952e-07 prot_Q96M32 [extracellular] + pmet_HMR_4004 [mitochondria] → AMP [mitochondria] + ATP [mitochondria]. (No4), encoded by AK7.
- 2.3742e-06 prot_Q9UIJ7 [extracellular] + pmet_HMR_4004 [mitochondria] → AMP [mitochondria] + ATP [mitochondria]. (No5), encoded by AK3.
- 7.0952e-07 prot_Q9Y6K8 [extracellular] + pmet_HMR_4004 [mitochondria] → AMP [mitochondria] + ATP [mitochondria]. (No6), encoded by AK5.
- 5.5556e-07 prot_Q5TCS8 [extracellular] + pmet_HMR_4004 [mitochondria] → AMP [mitochondria] + ATP [mitochondria]. (No7), encoded by AK9.
- 1.9841e-07 prot_P27144 [extracellular] + pmet_HMR_4004 [mitochondria] → AMP [mitochondria] + ATP [mitochondria]. (No8), encoded by AK4.
- 7.0952e-07 prot_Q96MA6 [extracellular] + pmet_HMR_4004 [mitochondria] → AMP [mitochondria] + ATP [mitochondria]. (No9), encoded by AK8.
- AMP + H2O → pmet_HMR_4010 in the cytosol. (arm), encoded by ACP3 or NT5C2 or NT5C1A or NT5C3A or NT5C or NT5E or NT5C3B or RBAK or NT5C1B or NT5M.
- pmet_HMR_4010 [cytosol] + 5.5556e-06 prot_P15309 [extracellular] → adenosine [cytosol] + Pi [cytosol]. (No1), encoded by ACP3.
- adenosine + ATP → pmet_HMR_4012 in the cytosol. (arm), encoded by ADK or DCK.
- pmet_HMR_4012 [cytosol] + 0.00055556 prot_P55263 [extracellular] → ADP [cytosol] + AMP [cytosol] + H+ [cytosol]. (No1), encoded by ADK.
- pmet_HMR_4012 [cytosol] + 0.00069444 prot_P27707 [extracellular] → ADP [cytosol] + AMP [cytosol] + H+ [cytosol]. (No2), encoded by DCK.
- adenosine + H2O → pmet_HMR_4481 in the cytosol. (arm), encoded by ADA2 or ADA.
- pmet_HMR_4481 [cytosol] + 1.5432e-06 prot_Q9NZK5 [extracellular] → inosine [cytosol] + NH3 [cytosol]. (No1), encoded by ADA2.
- inosine [cytosol] + Pi [cytosol] + 4.9603e-06 prot_P00491 [extracellular] → hypoxanthine [cytosol] + ribose-1-phosphate [cytosol]. (No1), encoded by PNP.
- H2O [cytosol] + hypoxanthine [cytosol] + NAD+ [cytosol] + 9.2593e-06 prot_P47989 [extracellular] → H+ [cytosol] + NADH [cytosol] + xanthine [cytosol]. (No1), encoded by XDH.
- H2O [cytosol] + NAD+ [cytosol] + xanthine [cytosol] + 1.5154e-05 prot_P47989 [extracellular] → H+ [cytosol] + NADH [cytosol] + urate [cytosol]. (No1), encoded by XDH.
- H2O2 + urate → pmet_HMR_6602 in the cytosol. (arm), encoded by PRDX6 or EPX or PXDN or PXDNL or LPO.
- pmet_HMR_6602 [cytosol] + 2.9026e-07 prot_P30041 [extracellular] → alloxan [cytosol] + 2 H+ [cytosol] + urea [cytosol]. (No1), encoded by PRDX6.
- alloxan + 2 H+ + urea → pmet_HMR_6602_REV in the cytosol. (reversible) (arm), encoded by PRDX6 or EPX or PXDN or PXDNL or LPO.
- 1.3275e-08 prot_P30041 [extracellular] + pmet_HMR_6602_REV [cytosol] → H2O2 [cytosol] + urate [cytosol]. (reversible) (No1), encoded by PRDX6.
- 2.0425e-05 prot_P11678 [extracellular] + pmet_HMR_6602_REV [cytosol] → H2O2 [cytosol] + urate [cytosol]. (reversible) (No2), encoded by EPX.
- 2.0425e-05 prot_Q92626 [extracellular] + pmet_HMR_6602_REV [cytosol] → H2O2 [cytosol] + urate [cytosol]. (reversible) (No3), encoded by PXDN.
- 2.0425e-05 prot_A1KZ92 [extracellular] + pmet_HMR_6602_REV [cytosol] → H2O2 [cytosol] + urate [cytosol]. (reversible) (No4), encoded by PXDNL.
- 2.0425e-05 prot_P22079 [extracellular] + pmet_HMR_6602_REV [cytosol] → H2O2 [cytosol] + urate [cytosol]. (reversible) (No5), encoded by LPO.
- pmet_HMR_6602 [cytosol] + 4.5314e-05 prot_P11678 [extracellular] → alloxan [cytosol] + 2 H+ [cytosol] + urea [cytosol]. (No2), encoded by EPX.
- pmet_HMR_6602 [cytosol] + 4.5314e-05 prot_Q92626 [extracellular] → alloxan [cytosol] + 2 H+ [cytosol] + urea [cytosol]. (No3), encoded by PXDN.
- pmet_HMR_6602 [cytosol] + 4.5314e-05 prot_A1KZ92 [extracellular] → alloxan [cytosol] + 2 H+ [cytosol] + urea [cytosol]. (No4), encoded by PXDNL.
- pmet_HMR_6602 [cytosol] + 4.5314e-05 prot_P22079 [extracellular] → alloxan [cytosol] + 2 H+ [cytosol] + urea [cytosol]. (No5), encoded by LPO.
- H2O [cytosol] + O2 [cytosol] + xanthine [cytosol] + 1.5154e-05 prot_P47989 [extracellular] → H2O2 [cytosol] + urate [cytosol]. (No1), encoded by XDH.
- PRPP [cytosol] + xanthine [cytosol] + 9.5785e-05 prot_P00492 [extracellular] → PPi [cytosol] + xanthosine-5-phosphate [cytosol]. (No1), encoded by HPRT1.
- ATP [cytosol] + glutamine [cytosol] + H2O [cytosol] + xanthosine-5-phosphate [cytosol] + 0.00064599 prot_P49915 [extracellular] → AMP [cytosol] + glutamate [cytosol] + GMP [cytosol] + 2 H+ [cytosol] + PPi [cytosol]. (No1), encoded by GMPS.
- GMP + H+ + NADPH → pmet_HMR_4419 in the cytosol. (arm), encoded by GMPR2 or GMPR.
- pmet_HMR_4419 [cytosol] + 0.00028011 prot_Q9P2T1 [extracellular] → IMP [cytosol] + NADP+ [cytosol] + NH3 [cytosol]. (No1), encoded by GMPR2.
- H2O + IMP + NAD+ → pmet_HMR_4040 in the cytosol. (arm), encoded by IMPDH1 or IMPDH2.
- pmet_HMR_4040 [cytosol] + 0.00023148 prot_P20839 [extracellular] → H+ [cytosol] + NADH [cytosol] + xanthosine-5-phosphate [cytosol]. (No1), encoded by IMPDH1.
- ATP [cytosol] + NH3 [cytosol] + xanthosine-5-phosphate [cytosol] + 0.00029773 prot_P49915 [extracellular] → AMP [cytosol] + GMP [cytosol] + H+ [cytosol] + PPi [cytosol]. (No1), encoded by GMPS.
- GMP + H2O → pmet_HMR_4449 in the cytosol. (arm), encoded by ACP3 or NT5C2 or NT5C1A or NT5C3A or NT5C or NT5E or NT5C3B or RBAK or NT5C1B or NT5M.
- 9.6117e-07 prot_P15309 [extracellular] + pmet_HMR_4449 [cytosol] → guanosine [cytosol] + Pi [cytosol]. (No1), encoded by ACP3.
- guanosine [cytosol] + Pi [cytosol] + 8.9606e-06 prot_P00491 [extracellular] → guanine [cytosol] + ribose-1-phosphate [cytosol]. (No1), encoded by PNP.
- guanine [cytosol] + H2O [cytosol] + 4.2801e-07 prot_Q9Y2T3 [extracellular] → NH3 [cytosol] + xanthine [cytosol]. (No1), encoded by GDA.
- ribose-1-phosphate [cytosol] + xanthine [cytosol] + 2.5253e-06 prot_P00491 [extracellular] → Pi [cytosol] + xanthosine [cytosol]. (reversible) (No1), encoded by PNP.
- Pi [cytosol] + xanthosine [cytosol] + 6.9444e-05 prot_P00491 [extracellular] → ribose-1-phosphate [cytosol] + xanthine [cytosol]. (No1), encoded by PNP.
- hypoxanthine [cytosol] + ribose-1-phosphate [cytosol] + 2.5253e-06 prot_P00491 [extracellular] → inosine [cytosol] + Pi [cytosol]. (reversible) (No1), encoded by PNP.
- guanine [cytosol] + ribose-1-phosphate [cytosol] + 5.787e-06 prot_P00491 [extracellular] → guanosine [cytosol] + Pi [cytosol]. (reversible) (No1), encoded by PNP.
- 2-deoxy-D-ribose-1-phosphate + guanine → pmet_HMR_4603 in the cytosol. (arm), encoded by TYMP or PNP.
- pmet_HMR_4603 [cytosol] + 3.3875e-05 prot_P19971 [extracellular] → deoxyguanosine [cytosol] + Pi [cytosol]. (No1), encoded by TYMP.
- ATP [cytosol] + deoxyguanosine [cytosol] + 9.2593e-05 prot_Q16854 [extracellular] → ADP [cytosol] + dGMP [cytosol] + H+ [cytosol]. (No1), encoded by DGUOK.
- dGMP + H2O → pmet_HMR_4602 in the cytosol. (arm), encoded by ACP3 or NT5C2 or NT5C1A or NT5C3A or NT5C or NT5E or NT5C3B or RBAK or NT5C1B or NT5M.
- 9.6117e-07 prot_P15309 [extracellular] + pmet_HMR_4602 [cytosol] → deoxyguanosine [cytosol] + Pi [cytosol]. (No1), encoded by ACP3.
- deoxyguanosine + Pi → pmet_HMR_4603_REV in the cytosol. (reversible) (arm), encoded by TYMP or PNP.
- 3.3875e-05 prot_P19971 [extracellular] + pmet_HMR_4603_REV [cytosol] → 2-deoxy-D-ribose-1-phosphate [cytosol] + guanine [cytosol]. (reversible) (No1), encoded by TYMP.
- 2-deoxy-D-ribose-1-phosphate + adenine → pmet_HMR_4695 in the cytosol. (arm), encoded by TYMP or PNP.
- 3.3875e-05 prot_P19971 [extracellular] + pmet_HMR_4695 [cytosol] → deoxyadenosine [cytosol] + Pi [cytosol]. (No1), encoded by TYMP.
- deoxyadenosine + H2O → pmet_HMR_4694 in the cytosol. (arm), encoded by ADA2 or ADA.
- 1.5432e-06 prot_Q9NZK5 [extracellular] + pmet_HMR_4694 [cytosol] → deoxyinosine [cytosol] + NH3 [cytosol]. (No1), encoded by ADA2.
- deoxyinosine + Pi → pmet_HMR_4709_REV in the cytosol. (reversible) (arm), encoded by TYMP or PNP.
- 3.3875e-05 prot_P19971 [extracellular] + pmet_HMR_4709_REV [cytosol] → 2-deoxy-D-ribose-1-phosphate [cytosol] + hypoxanthine [cytosol]. (reversible) (No1), encoded by TYMP.
- 2-deoxy-D-ribose-1-phosphate + hypoxanthine → pmet_HMR_4709 in the cytosol. (arm), encoded by TYMP or PNP.
- 3.3875e-05 prot_P19971 [extracellular] + pmet_HMR_4709 [cytosol] → deoxyinosine [cytosol] + Pi [cytosol]. (No1), encoded by TYMP.
- 2.5253e-06 prot_P00491 [extracellular] + pmet_HMR_4709 [cytosol] → deoxyinosine [cytosol] + Pi [cytosol]. (No2), encoded by PNP.
- H2O [cytosol] + hypoxanthine [cytosol] + O2 [cytosol] + 9.2593e-06 prot_P47989 [extracellular] → H2O2 [cytosol] + xanthine [cytosol]. (No1), encoded by XDH.
- hypoxanthine [cytosol] + PRPP [cytosol] + 3.268e-05 prot_P00492 [extracellular] → IMP [cytosol] + PPi [cytosol]. (reversible) (No1), encoded by HPRT1.
- aspartate + GTP + IMP → pmet_HMR_4042 in the cytosol. (arm), encoded by ADSS2 or ADSS1.
- pmet_HMR_4042 [cytosol] + 5.0505e-05 prot_P30520 [extracellular] → adenylosuccinate [cytosol] + GDP [cytosol] + 2 H+ [cytosol] + Pi [cytosol]. (No1), encoded by ADSS2.
- adenylosuccinate → pmet_HMR_4412_REV in the cytosol. (reversible) (arm), encoded by TNRC6B or ADSL.
- 0.00015964 prot_Q9UPQ9 [extracellular] + pmet_HMR_4412_REV [cytosol] → AMP [cytosol] + fumarate [cytosol]. (reversible) (No1), encoded by TNRC6B.
- AMP + fumarate → pmet_HMR_4412 in the cytosol. (arm), encoded by TNRC6B or ADSL.
- pmet_HMR_4412 [cytosol] + 9.5785e-05 prot_Q9UPQ9 [extracellular] → adenylosuccinate [cytosol]. (No1), encoded by TNRC6B.
- pmet_HMR_4412 [cytosol] + 9.5785e-05 prot_P30566 [extracellular] → adenylosuccinate [cytosol]. (No2), encoded by ADSL.
- AICAR + fumarate → pmet_HMR_4812 in the cytosol. (arm), encoded by TNRC6B or ADSL.
- 9.5785e-05 prot_Q9UPQ9 [extracellular] + pmet_HMR_4812 [cytosol] → SAICAR [cytosol]. (No1), encoded by TNRC6B.
- SAICAR → pmet_HMR_4812_REV in the cytosol. (reversible) (arm), encoded by TNRC6B or ADSL.
- 3.11e-06 prot_Q9UPQ9 [extracellular] + pmet_HMR_4812_REV [cytosol] → AICAR [cytosol] + fumarate [cytosol]. (reversible) (No1), encoded by TNRC6B.
- 10-formyl-THF [cytosol] + AICAR [cytosol] + 3.23e-05 prot_P31939 [extracellular] → FAICAR [cytosol] + THF [cytosol]. (No1), encoded by ATIC.
- FAICAR [cytosol] + 3.23e-05 prot_P31939 [extracellular] → H2O [cytosol] + IMP [cytosol]. (No1), encoded by ATIC.
- H2O + IMP → pmet_HMR_4417 in the cytosol. (arm), encoded by ACP3 or NT5C2 or NT5C1A or NT5C3A or NT5C or NT5E or NT5C3B or RBAK or NT5C1B or NT5M.
- 9.6117e-07 prot_P15309 [extracellular] + pmet_HMR_4417 [cytosol] → inosine [cytosol] + Pi [cytosol]. (No1), encoded by ACP3.
- 9.6117e-07 prot_P49902 [extracellular] + pmet_HMR_4417 [cytosol] → inosine [cytosol] + Pi [cytosol]. (No2), encoded by NT5C2.
- 9.6117e-07 prot_Q9BXI3 [extracellular] + pmet_HMR_4417 [cytosol] → inosine [cytosol] + Pi [cytosol]. (No3), encoded by NT5C1A.
- 9.6117e-07 prot_Q9H0P0 [extracellular] + pmet_HMR_4417 [cytosol] → inosine [cytosol] + Pi [cytosol]. (No4), encoded by NT5C3A.
- 2.8607e-07 prot_Q8TCD5 [extracellular] + pmet_HMR_4417 [cytosol] → inosine [cytosol] + Pi [cytosol]. (No5), encoded by NT5C.
- 9.6117e-07 prot_P21589 [extracellular] + pmet_HMR_4417 [cytosol] → inosine [cytosol] + Pi [cytosol]. (No6), encoded by NT5E.
- 9.6117e-07 prot_Q969T7 [extracellular] + pmet_HMR_4417 [cytosol] → inosine [cytosol] + Pi [cytosol]. (No7), encoded by NT5C3B.
- 2.8607e-07 prot_Q9NYW8 [extracellular] + pmet_HMR_4417 [cytosol] → inosine [cytosol] + Pi [cytosol]. (No8), encoded by RBAK.
- 9.6117e-07 prot_Q96P26 [extracellular] + pmet_HMR_4417 [cytosol] → inosine [cytosol] + Pi [cytosol]. (No9), encoded by NT5C1B.
- 2.8607e-07 prot_Q9NPB1 [extracellular] + pmet_HMR_4417 [cytosol] → inosine [cytosol] + Pi [cytosol]. (No10), encoded by NT5M.
- IMP [cytosol] + PPi [cytosol] + 0.0073099 prot_P00492 [extracellular] → hypoxanthine [cytosol] + PRPP [cytosol]. (No1), encoded by HPRT1.
- glutamine [cytosol] + H2O [cytosol] + PRPP [cytosol] + 0.011223 prot_Q06203 [extracellular] → 5-phosphoribosylamine [cytosol] + glutamate [cytosol] + PPi [cytosol]. (No1), encoded by PPAT.
- 5-phosphoribosylamine [cytosol] + ATP [cytosol] + glycine [cytosol] + 3.7037e-05 prot_P22102 [extracellular] → ADP [cytosol] + GAR [cytosol] + H+ [cytosol] + Pi [cytosol]. (No1), encoded by GART.
- adenine [cytosol] + PRPP [cytosol] + 9.9206e-05 prot_P07741 [extracellular] → AMP [cytosol] + PPi [cytosol]. (reversible) (No1), encoded by APRT.
- guanine [cytosol] + PRPP [cytosol] + 1.0893e-05 prot_P00492 [extracellular] → GMP [cytosol] + PPi [cytosol]. (reversible) (No1), encoded by HPRT1.
- GMP [cytosol] + PPi [cytosol] + 4.7893e-05 prot_P00492 [extracellular] → guanine [cytosol] + PRPP [cytosol]. (No1), encoded by HPRT1.
- ATP [cytosol] + GMP [cytosol] + 1.8519e-07 prot_Q16774 [extracellular] → ADP [cytosol] + GDP [cytosol]. (reversible) (No1), encoded by GUK1.
- H2O [cytosol] + IMP [cytosol] + 3.23e-05 prot_P31939 [extracellular] → FAICAR [cytosol]. (reversible) (No1), encoded by ATIC.
- FAICAR [cytosol] + THF [cytosol] + 3.23e-05 prot_P31939 [extracellular] → 10-formyl-THF [cytosol] + AICAR [cytosol]. (reversible) (No1), encoded by ATIC.
- 3.11e-06 prot_P30566 [extracellular] + pmet_HMR_4812_REV [cytosol] → AICAR [cytosol] + fumarate [cytosol]. (reversible) (No2), encoded by ADSL.
- 9.5785e-05 prot_P30566 [extracellular] + pmet_HMR_4812 [cytosol] → SAICAR [cytosol]. (No2), encoded by ADSL.
- 0.00015964 prot_P30566 [extracellular] + pmet_HMR_4412_REV [cytosol] → AMP [cytosol] + fumarate [cytosol]. (reversible) (No2), encoded by ADSL.
- pmet_HMR_4042 [cytosol] + 5.0505e-05 prot_Q8N142 [extracellular] → adenylosuccinate [cytosol] + GDP [cytosol] + 2 H+ [cytosol] + Pi [cytosol]. (No2), encoded by ADSS1.
- 0.00031211 prot_P00491 [extracellular] + pmet_HMR_4709_REV [cytosol] → 2-deoxy-D-ribose-1-phosphate [cytosol] + hypoxanthine [cytosol]. (reversible) (No2), encoded by PNP.
- 1.5432e-06 prot_P00813 [extracellular] + pmet_HMR_4694 [cytosol] → deoxyinosine [cytosol] + NH3 [cytosol]. (No2), encoded by ADA.
- deoxyadenosine + Pi → pmet_HMR_4695_REV in the cytosol. (reversible) (arm), encoded by TYMP or PNP.
- 3.3875e-05 prot_P19971 [extracellular] + pmet_HMR_4695_REV [cytosol] → 2-deoxy-D-ribose-1-phosphate [cytosol] + adenine [cytosol]. (reversible) (No1), encoded by TYMP.
- 2.5253e-06 prot_P00491 [extracellular] + pmet_HMR_4695_REV [cytosol] → 2-deoxy-D-ribose-1-phosphate [cytosol] + adenine [cytosol]. (reversible) (No2), encoded by PNP.
- 2.5253e-06 prot_P00491 [extracellular] + pmet_HMR_4695 [cytosol] → deoxyadenosine [cytosol] + Pi [cytosol]. (No2), encoded by PNP.
- 2.5253e-06 prot_P00491 [extracellular] + pmet_HMR_4603_REV [cytosol] → 2-deoxy-D-ribose-1-phosphate [cytosol] + guanine [cytosol]. (reversible) (No2), encoded by PNP.
- 9.6117e-07 prot_P49902 [extracellular] + pmet_HMR_4602 [cytosol] → deoxyguanosine [cytosol] + Pi [cytosol]. (No2), encoded by NT5C2.
- 9.6117e-07 prot_Q9BXI3 [extracellular] + pmet_HMR_4602 [cytosol] → deoxyguanosine [cytosol] + Pi [cytosol]. (No3), encoded by NT5C1A.
- 9.6117e-07 prot_Q9H0P0 [extracellular] + pmet_HMR_4602 [cytosol] → deoxyguanosine [cytosol] + Pi [cytosol]. (No4), encoded by NT5C3A.
- 2.8607e-07 prot_Q8TCD5 [extracellular] + pmet_HMR_4602 [cytosol] → deoxyguanosine [cytosol] + Pi [cytosol]. (No5), encoded by NT5C.
- 9.6117e-07 prot_P21589 [extracellular] + pmet_HMR_4602 [cytosol] → deoxyguanosine [cytosol] + Pi [cytosol]. (No6), encoded by NT5E.
- 9.6117e-07 prot_Q969T7 [extracellular] + pmet_HMR_4602 [cytosol] → deoxyguanosine [cytosol] + Pi [cytosol]. (No7), encoded by NT5C3B.
- 2.8607e-07 prot_Q9NYW8 [extracellular] + pmet_HMR_4602 [cytosol] → deoxyguanosine [cytosol] + Pi [cytosol]. (No8), encoded by RBAK.
- 9.6117e-07 prot_Q96P26 [extracellular] + pmet_HMR_4602 [cytosol] → deoxyguanosine [cytosol] + Pi [cytosol]. (No9), encoded by NT5C1B.
- 2.8607e-07 prot_Q9NPB1 [extracellular] + pmet_HMR_4602 [cytosol] → deoxyguanosine [cytosol] + Pi [cytosol]. (No10), encoded by NT5M.
- ATP [cytosol] + dGMP [cytosol] + 5.4466e-07 prot_Q16774 [extracellular] → ADP [cytosol] + dGDP [cytosol]. (reversible) (No1), encoded by GUK1.
- dGDP + H+ + PEP → pmet_HMR_4573 in the cytosol. (arm), encoded by PKM or PKLR.
- 2.3501e-07 prot_P14618 [extracellular] + pmet_HMR_4573 [cytosol] → dGTP [cytosol] + pyruvate [cytosol]. (No1), encoded by PKM.
- ADP + dGTP → pmet_HMR_4570 in the cytosol. (arm), encoded by NME1-NME2 or NME3 or NME4 or NME5 or NME7 or NME6 or NME1 or NME2.
- 1.9841e-07 prot_Q13232 [extracellular] + pmet_HMR_4570 [cytosol] → ATP [cytosol] + dGDP [cytosol]. (No1), encoded by NME3.
- ADP [cytosol] + dGDP [cytosol] + 2.1368e-06 prot_Q16774 [extracellular] → ATP [cytosol] + dGMP [cytosol]. (No1), encoded by GUK1.
- ATP + dGDP → pmet_HMR_4570_REV in the cytosol. (reversible) (arm), encoded by NME1-NME2 or NME3 or NME4 or NME5 or NME7 or NME6 or NME1 or NME2.
- 1.0522e-06 prot_Q13232 [extracellular] + pmet_HMR_4570_REV [cytosol] → ADP [cytosol] + dGTP [cytosol]. (reversible) (No1), encoded by NME3.
- 1.0522e-06 prot_O00746 [extracellular] + pmet_HMR_4570_REV [cytosol] → ADP [cytosol] + dGTP [cytosol]. (reversible) (No2), encoded by NME4.
- 1.0522e-06 prot_P56597 [extracellular] + pmet_HMR_4570_REV [cytosol] → ADP [cytosol] + dGTP [cytosol]. (reversible) (No3), encoded by NME5.
- 1.0522e-06 prot_Q9Y5B8 [extracellular] + pmet_HMR_4570_REV [cytosol] → ADP [cytosol] + dGTP [cytosol]. (reversible) (No4), encoded by NME7.
- 1.0522e-06 prot_O75414 [extracellular] + pmet_HMR_4570_REV [cytosol] → ADP [cytosol] + dGTP [cytosol]. (reversible) (No5), encoded by NME6.
- 1.0522e-06 prot_P15531 [extracellular] + pmet_HMR_4570_REV [cytosol] → ADP [cytosol] + dGTP [cytosol]. (reversible) (No6), encoded by NME1.
- 1.0522e-06 prot_P22392 [extracellular] + pmet_HMR_4570_REV [cytosol] → ADP [cytosol] + dGTP [cytosol]. (reversible) (No7), encoded by NME2.
- 1.9841e-07 prot_O00746 [extracellular] + pmet_HMR_4570 [cytosol] → ATP [cytosol] + dGDP [cytosol]. (No2), encoded by NME4.
- 1.9841e-07 prot_P56597 [extracellular] + pmet_HMR_4570 [cytosol] → ATP [cytosol] + dGDP [cytosol]. (No3), encoded by NME5.
- 1.9841e-07 prot_Q9Y5B8 [extracellular] + pmet_HMR_4570 [cytosol] → ATP [cytosol] + dGDP [cytosol]. (No4), encoded by NME7.